KBase model GCF_000022065.1: Transport, Inner Membrane
Organism: Ruminiclostridium cellulolyticum H10
25 reactions and 20 genes.
The model file names no subsystems; reactions are grouped by the subsystem or pathway that their identifiers have in BiGG, VMH, KEGG or MetaCyc, so a group may be only a fragment of its pathway.

1. D-xylose transport via ABC system (rxn05167_c0)
   H2O [cytosol] + ATP [cytosol] + Xylose [extracellular space] -> ADP [cytosol] + Phosphate [cytosol] + H+ [cytosol] + Xylose [cytosol]
   Genes: CCEL_RS00285

2. Cob(1)alamin transport via ABC system (rxn10147_c0), EC 3.6.3.33
   H2O [cytosol] + ATP [cytosol] + Cbl [extracellular space] -> ADP [cytosol] + Phosphate [cytosol] + H+ [cytosol] + Cbl [cytosol]
   Genes: CCEL_RS16060

3. D-glucosamine transport via PEP:Pyr PTS (rxn05569_c0)
   Phosphoenolpyruvate [cytosol] + GLUM [extracellular space] <-> Pyruvate [cytosol] + D-Glucosamine phosphate [cytosol]
   Genes: CCEL_RS04100

4. D-fructose transport via PEP:Pyr PTS (rxn05560_c0)
   Phosphoenolpyruvate [cytosol] + D-Fructose [extracellular space] <-> Pyruvate [cytosol] + D-fructose-1-phosphate [cytosol]
   Genes: CCEL_RS04100

5. mannitol transport via PEP:Pyr PTS (rxn05617_c0)
   Phosphoenolpyruvate [cytosol] + D-Mannitol [extracellular space] <-> Pyruvate [cytosol] + D-mannitol-1-phosphate [cytosol]
   Genes: CCEL_RS04100

6. maltose transport via PEP:Pyr PTS (rxn05607_c0)
   Phosphoenolpyruvate [cytosol] + Maltose [extracellular space] <-> Pyruvate [cytosol] + maltose-6-phosphate [cytosol]
   Genes: CCEL_RS04100

7. sucrose transport via PEP:Pyr PTS (rxn05655_c0)
   Phosphoenolpyruvate [cytosol] + Sucrose [extracellular space] <-> Pyruvate [cytosol] + 6-Phosphosucrose [cytosol]
   Genes: CCEL_RS04100

8. Galactitol transport via PEP:Pyr PTS (rxn05567_c0)
   Phosphoenolpyruvate [cytosol] + Dulcose [extracellular space] <-> Pyruvate [cytosol] + Galactitol 1-phosphate [cytosol]
   Genes: CCEL_RS04100

9. N-Acetyl-D-glucosamine transport via PEP:Pyr PTS (rxn05485_c0)
   Phosphoenolpyruvate [cytosol] + N-Acetyl-D-glucosamine [extracellular space] <-> Pyruvate [cytosol] + N-Acetyl-D-glucosamine 6-phosphate [cytosol]
   Genes: CCEL_RS04100

10. arbutin transport via PEP:Pyr PTS (rxn05501_c0)
   Phosphoenolpyruvate [cytosol] + Ursin [extracellular space] <-> Pyruvate [cytosol] + Arbutin-6P [cytosol]
   Genes: CCEL_RS04100

11. D-sorbitol transport via PEP:Pyr PTS (rxn10184_c0)
   Phosphoenolpyruvate [cytosol] + Sorbitol [extracellular space] <-> Pyruvate [cytosol] + Sorbitol 6-phosphate [cytosol]
   Genes: CCEL_RS04100

12. D-mannose transport via PEP:Pyr PTS (rxn05610_c0)
   Phosphoenolpyruvate [cytosol] + D-Mannose [extracellular space] <-> Pyruvate [cytosol] + D-mannose-6-phosphate [cytosol]
   Genes: CCEL_RS04100

13. D-glucose transport via PEP:Pyr PTS (rxn05226_c0)
   D-Glucose [extracellular space] + Phosphoenolpyruvate [cytosol] <-> Pyruvate [cytosol] + D-glucose-6-phosphate [cytosol]
   Genes: CCEL_RS04100

14. trehalose transport via PEP:Pyr PTS (rxn02005_c0)
   Phosphoenolpyruvate [cytosol] + TRHL [extracellular space] <-> Pyruvate [cytosol] + Trehalose 6-phosphate [cytosol]
   Genes: CCEL_RS04100

15. choline transport via ABC system (rxn05159_c0)
   H2O [cytosol] + ATP [cytosol] + Choline [extracellular space] -> ADP [cytosol] + Phosphate [cytosol] + H+ [cytosol] + Choline [cytosol]
   Genes: CCEL_RS16720

16. spermidine transport via ABC system (rxn05175_c0), EC 3.6.3.31
   H2O [cytosol] + ATP [cytosol] + Spermidine [extracellular space] -> ADP [cytosol] + Phosphate [cytosol] + H+ [cytosol] + Spermidine [cytosol]
   Genes: CCEL_RS04530 and CCEL_RS04520 and CCEL_RS04525 and CCEL_RS04515

17. putrescine transport via ABC system (rxn05163_c0), EC 3.6.3.31
   H2O [cytosol] + ATP [cytosol] + Putrescine [extracellular space] -> ADP [cytosol] + Phosphate [cytosol] + H+ [cytosol] + Putrescine [cytosol]
   Genes: CCEL_RS04530 and CCEL_RS04520 and CCEL_RS04525 and CCEL_RS04515

18. L-arabinose transport via ABC system (rxn05173_c0)
   H2O [cytosol] + ATP [cytosol] + L-Arabinose [extracellular space] -> ADP [cytosol] + Phosphate [cytosol] + H+ [cytosol] + L-Arabinose [cytosol]
   Genes: CCEL_RS15090 or CCEL_RS14655 or (CCEL_RS13560 and CCEL_RS10060) or (CCEL_RS10055 and CCEL_RS13555) or (CCEL_RS10050 and CCEL_RS13545)

19. Maltose-ABC transport (rxn05170_c0), EC 3.6.3.18, 3.6.3.19, 3.A.1.1.-
   H2O [cytosol] + ATP [cytosol] + Maltose [extracellular space] -> ADP [cytosol] + Phosphate [cytosol] + H+ [cytosol] + Maltose [cytosol]
   Genes: CCEL_RS15090 or CCEL_RS14655

20. Glycine betaine transport via ABC system (rxn05181_c0), EC 3.A.1.12.-
   H2O [cytosol] + ATP [cytosol] + BET [extracellular space] -> ADP [cytosol] + Phosphate [cytosol] + H+ [cytosol] + BET [cytosol]
   Genes: CCEL_RS16715

21. nonpolar-amino-acid-transporting ATPase (rxn05165_c0), EC 3.6.3.22
   H2O [cytosol] + ATP [cytosol] + L-Proline [extracellular space] -> ADP [cytosol] + Phosphate [cytosol] + H+ [cytosol] + L-Proline [cytosol]
   Genes: CCEL_RS16715

22. manganese transport in via proton symport (rxn05618_c0), EC 2.A.55.-.-
   Mn2+ [extracellular space] + H+ [extracellular space] -> Mn2+ [cytosol] + H+ [cytosol]
   Genes: CCEL_RS04050

23. Carnitine-ABC transport (rxn05180_c0)
   H2O [cytosol] + ATP [cytosol] + Carnitine [extracellular space] -> ADP [cytosol] + Phosphate [cytosol] + H+ [cytosol] + Carnitine [cytosol]
   Genes: CCEL_RS16720

24. monosaccharide-transporting ATPase (rxn05160_c0), EC 3.6.3.17
   H2O [cytosol] + ATP [cytosol] + D-Ribose [extracellular space] -> ADP [cytosol] + Phosphate [cytosol] + H+ [cytosol] + D-Ribose [cytosol]
   Genes: CCEL_RS08290 and CCEL_RS06145

25. D-Glucose-ABC transport (rxn05147_c0), EC 7.5.2.-
   H2O [cytosol] + ATP [cytosol] + D-Glucose [extracellular space] -> ADP [cytosol] + Phosphate [cytosol] + D-Glucose [cytosol] + H+ [cytosol]
   Genes: CCEL_RS15090 or CCEL_RS14655